Vitamin B2 metabolism in Staphylococcus aureus M0799
Subsystem of AGORA2 Staphylococcus aureus M0799, a genome-scale metabolic model of Staphylococcus aureus M0799, version 2.01. It holds 14 reactions and 13 genes.

reaction | equation | compartment | EC | gene rule | PMID
3,4-Dihydroxy-2-butanone-4-phosphate synthase | D-ribulose 5-phosphate(2-) -> 3,4-dihydroxy-2-butanone 4-phosphate + Formate + proton | cytosol | 4.1.99.12 | 1158698.3.2597_6.peg | -
riboflavin synthase | 4-(1-D-Ribitylamino)-5-aminouracil + 3,4-dihydroxy-2-butanone 4-phosphate -> 6,7-Dimethyl-8-(1-D-ribityl)lumazine + 2 Water + hydrogenphosphate | cytosol | 2.5.1.9 | 1158698.3.2596_8.peg | -
riboflavin synthase | 2 6,7-Dimethyl-8-(1-D-ribityl)lumazine -> 4-(1-D-Ribitylamino)-5-aminouracil + Riboflavin | cytosol | 2.5.1.9 | 1158698.3.2598_10.peg | -
Riboflavin Kinase | ATP + Riboflavin -> ADP + FMN + proton | cytosol | 2.7.1.26 | 1158698.3.2059_17_19.peg | -
FMN Adenylyltransferase | ATP + FMN + proton -> Flavin adenine dinucleotide oxidized + Diphosphate | cytosol | 2.7.7.2 | 1158698.3.2059_17_19.peg | -
FMN reductase | FMN + proton + Nicotinamide adenine dinucleotide - reduced -> Reduced FMN + Nicotinamide adenine dinucleotide | cytosol | 1.5.1.29 | U3I_RS09745 | -
diaminohydroxyphosphoribosylaminopryrimidine deaminase (25drapp) | 2,5-Diamino-6-(ribosylamino)-4-(3H)-pyrimidinone 5-phosphate + Water + proton -> 5-Amino-6-(5-phosphoribosylamino)uracil + Ammonium | cytosol | 3.5.4.26 | 1158698.3.2599_2_5.peg | -
5-amino-6-(5-phosphoribosylamino)uracil reductase | 5-Amino-6-(5-phosphoribosylamino)uracil + proton + Nicotinamide adenine dinucleotide phosphate - reduced -> 5-Amino-6-(5-phosphoribitylamino)uracil + Nicotinamide adenine dinucleotide phosphate | cytosol | 1.1.1.193 | 1158698.3.2599_2_5.peg | -
pyrimidine phosphatase | 5-Amino-6-(5-phosphoribitylamino)uracil + Water -> 4-(1-D-Ribitylamino)-5-aminouracil + hydrogenphosphate | cytosol | 3.1.3.- | 1158698.3.1689.peg | -
Ferroxidase | 4 Fe2+ + 4 proton + O2 -> 4 Fe3+ + 2 Water | cytosol | 1.16.3.1 | U3I_RS05170 | -
GTP cyclohydrolase II | GTP + 3 Water -> 2,5-Diamino-6-hydroxy-4-(5-phosphoribosylamino)-pyrimidine + Formate + 2 proton + Diphosphate | cytosol | 3.5.4.25 | 1158698.3.2597_6.peg | -
diaminohydroxyphosphoribosylaminopyrimidine deaminase | 2,5-Diamino-6-hydroxy-4-(5-phosphoribosylamino)-pyrimidine + Water + proton -> 5-Amino-6-(5-phosphoribosylamino)uracil + Ammonium | cytosol | 3.5.4.26 | U3I_RS17215 and U3I_RS17215 | -
GTP diphosphokinase | ATP + GTP -> AMP + Guanosine 3-diphosphate 5-triphosphate + proton | cytosol | 2.7.6.5 | U3I_RS16600 or (U3I_RS06960 or U3I_RS12885) | -
5-Nucleotidase (dTMP) | Water + NMN -> hydrogenphosphate + N-Ribosylnicotinamide | cytosol | 3.1.3.35, 3.1.3.5, 3.1.3.89 | U3I_RS08095 | -